One subsystem of bin2.fa_assembly.RAST.mdl (vicru93/Community-scale-metabolic-modelling-in-AD), a genome-scale metabolic model of an organism or community that the file does not name: 13 reactions and 16 genes.
The model file names no subsystems; reactions are grouped by the subsystem or pathway that their identifiers have in BiGG, VMH, KEGG or MetaCyc, so a group may be only a fragment of its pathway.

- CoA + apo-ACP <-> Adenosine 3-5-bisphosphate + ACP in the cytosol. CoA:apo-[acyl-carrier-protein] pantetheinephosphotransferase (EC 2.7.8.-, 2.7.8.7), encoded by bin2.fa_assembly.RAST.CDS.192 and bin2.fa_assembly.RAST.CDS.192_mRNA.
- ATP + PAN -> ADP + H+ + 4-phosphopantothenate in the cytosol. ATP:pantothenate 4'-phosphotransferase (EC 2.7.1.33), encoded by bin2.fa_assembly.RAST.CDS.1892 and bin2.fa_assembly.RAST.CDS.1892_mRNA.
- CTP + L-Cysteine + 4-phosphopantothenate -> PPi + CMP + 2 H+ + (R)-4'-Phosphopantothenoyl-L-cysteine in the cytosol. (R)-4'-Phosphopantothenate:L-cysteine ligase (EC 6.3.2.5), encoded by bin2.fa_assembly.RAST.CDS.913.
- H+ + (R)-4'-Phosphopantothenoyl-L-cysteine -> CO2 + Phosphopantetheine in the cytosol. N-[(R)-4'-Phosphopantothenoyl]-L-cysteine carboxy-lyase (EC 4.1.1.36), encoded by bin2.fa_assembly.RAST.CDS.913.
- ATP + Phosphopantetheine -> PPi + Dephospho-CoA in the cytosol. ATP:pantetheine-4'-phosphate adenylyltransferase (EC 2.7.7.3), encoded by bin2.fa_assembly.RAST.CDS.397_mRNA and bin2.fa_assembly.RAST.CDS.397.
- ATP + Dephospho-CoA -> ADP + CoA + H+ in the cytosol. ATP:dephospho-CoA 3'-phosphotransferase (EC 2.7.1.24), encoded by bin2.fa_assembly.RAST.CDS.670 and bin2.fa_assembly.RAST.CDS.670_mRNA.
- ATP + L-Cysteine + 4-phosphopantothenate -> PPi + AMP + 2 H+ + (R)-4'-Phosphopantothenoyl-L-cysteine in the cytosol. (R)-4'-Phosphopantothenate:L-cysteine ligase (EC 6.3.2.51, 6.3.2.5), encoded by bin2.fa_assembly.RAST.CDS.913.
- ATP + N-Pantothenoylcysteine -> ADP + H+ + (R)-4'-Phosphopantothenoyl-L-cysteine in the cytosol. ATP:pantothenate 4'-phosphotransferase (EC 2.7.1.33), encoded by bin2.fa_assembly.RAST.CDS.1892 and bin2.fa_assembly.RAST.CDS.1892_mRNA.
- NADP + Pantoate <-> NADPH + H+ + 2-Dehydropantoate in the cytosol. (R)-Pantoate:NADP+ 2-oxidoreductase (EC 1.1.1.169), encoded by bin2.fa_assembly.RAST.CDS.633 and bin2.fa_assembly.RAST.CDS.633_mRNA.
- H2O + 3-Methyl-2-oxobutanoate + 5-10-Methylenetetrahydrofolate <-> Tetrahydrofolate + 2-Dehydropantoate in the cytosol. 5,10-Methylenetetrahydrofolate:3-methyl-2-oxobutanoate hydroxymethyltransferase (EC 2.1.2.11), encoded by bin2.fa_assembly.RAST.CDS.1884 and bin2.fa_assembly.RAST.CDS.1884_mRNA.
- ATP + Pantetheine -> ADP + H+ + Phosphopantetheine in the cytosol. ATP:pantothenate 4'-phosphotransferase (EC 2.7.1.33, 2.7.1.34), encoded by bin2.fa_assembly.RAST.CDS.1892 and bin2.fa_assembly.RAST.CDS.1892_mRNA.
- NADPH + H+ + ALCTT <-> NADP + 2,3-Dihydroxy-isovalerate in the cytosol. 2,3-Dihydroxy-3-methylbutanoate:NADP+ oxidoreductase (isomerizing) (EC 1.1.1.86), encoded by bin2.fa_assembly.RAST.CDS.843.
- 2,3-Dihydroxy-isovalerate -> H2O + 3-Methyl-2-oxobutanoate in the cytosol. 2,3-Dihydroxy-3-methylbutanoate hydro-lyase (EC 4.2.1.9), encoded by bin2.fa_assembly.RAST.CDS.840 and bin2.fa_assembly.RAST.CDS.840_mRNA.

Genes: bin2.fa_assembly.RAST.CDS.913, bin2.fa_assembly.RAST.CDS.840, bin2.fa_assembly.RAST.CDS.840_mRNA, bin2.fa_assembly.RAST.CDS.670, bin2.fa_assembly.RAST.CDS.670_mRNA, bin2.fa_assembly.RAST.CDS.397_mRNA, bin2.fa_assembly.RAST.CDS.397, bin2.fa_assembly.RAST.CDS.192, bin2.fa_assembly.RAST.CDS.192_mRNA, bin2.fa_assembly.RAST.CDS.1892, bin2.fa_assembly.RAST.CDS.1892_mRNA, bin2.fa_assembly.RAST.CDS.633, bin2.fa_assembly.RAST.CDS.633_mRNA, bin2.fa_assembly.RAST.CDS.1884, bin2.fa_assembly.RAST.CDS.1884_mRNA, bin2.fa_assembly.RAST.CDS.843

Subsystem: Pantothenate and CoA biosynthesis